[Clostridium]_aminophilum_RFS29_SEED_model (elenagasl/regolith-fertilization-models): beta-Alanine metabolism
Organism: [Clostridium] aminophilum
3 reactions and 3 genes.
The model file names no subsystems; reactions are grouped by the subsystem or pathway that their identifiers have in BiGG, VMH, KEGG or MetaCyc, so a group may be only a fragment of its pathway.

1. N-Acetyl-beta-alanine amidohydrolase, EC 3.5.1.21
   H2O + N-Acetyl-beta-alanine ⇌ Acetate + beta-Alanine  (cytosol_0)
   Genes: fig|1526.33.peg.2605

2. beta alanyl CoA ammonia lyase acryloyl CoA forming, EC 4.3.1.6
   beta-Alanyl-CoA ⇌ NH3 + Acrylyl-CoA  (cytosol_0)
   Genes: fig|1526.33.peg.2006

3. L aspartate 1 carboxy lyase beta alanine forming, EC 4.1.1.11, 4.1.1.15
   L-Aspartate + H+ → CO2 + beta-Alanine  (cytosol_0)
   Genes: fig|1526.33.peg.709

Genes: fig|1526.33.peg.2605, fig|1526.33.peg.2006, fig|1526.33.peg.709